KBase model GCF_000012145.1: Lipopolysaccharide biosynthesis
Organism: Rickettsia felis Marseille-URRWFXCal2
18 reactions and 9 genes.
The model file names no subsystems; reactions are grouped by the subsystem or pathway that their identifiers have in BiGG, VMH, KEGG or MetaCyc, so a group may be only a fragment of its pathway.

- H2O + Phosphoenolpyruvate + D-Arabinose5-phosphate → Phosphate + 3-Deoxy-D-manno-octulosonate8-phosphate in the cytosol. phosphoenolpyruvate:D-arabinose-5-phosphate C-(1-carboxyvinyl)transferase (phosphate-hydrolysing, 2-carboxy-2-oxoethyl-forming) (EC 2.5.1.55, 4.1.2.16), encoded by RF_RS00620. KEGG R03254.
- H2O + 3-Deoxy-D-manno-octulosonate8-phosphate → Phosphate + KDO in the cytosol. 3-Deoxy-D-manno-octulosonate-8-phosphate 8-phosphohydrolase (EC 3.1.3.45), no gene assigned. KEGG R03350.
- CTP + KDO → PPi + H+ + CMP-KDO in the cytosol. CTP:3-deoxy-D-manno-octulosonate cytidylyltransferase (EC 2.7.7.38), encoded by RF_RS03190. KEGG R03351.
- CMP-KDO + KDO-lipid IV(A) ⇌ CMP + H+ + kdo2-lipid iva in the cytosol. CMP-3-deoxy-D-manno-oct-2-ulosonate:(KDO)-lipid IVA 3-deoxy-D-manno-oct-2-ulosonate transferase (EC 2.4.99.13), encoded by RF_RS04745. KEGG R06285.
- kdo2-lipid iva + Dodecanoyl-ACP → Lauroyl-KDO2-lipid IV(A) + ACP in the cytosol. Endotoxin Synthesis (lauroyl transferase) (EC 2.3.1.-, 2.3.1.241), encoded by RF_RS01080. KEGG R05146.
- Lauroyl-KDO2-lipid IV(A) + Myristoyl-ACP → kdo2-lipid a + ACP in the cytosol. Endotoxin Synthesis (myristoyl transferase) (EC 2.3.1.-), no gene assigned. KEGG R05075.
- CMP-KDO + Lipid IV(A) ⇌ CMP + H+ + KDO-lipid IV(A) in the cytosol. CMP-3-deoxy-D-manno-oct-2-ulosonate:lipid IVA 3-deoxy-D-manno-oct-2-ulosonate transferase (EC 2.4.99.12), encoded by RF_RS04745. KEGG R04658.
- UDP-N-acetylglucosamine + H+ + HMA → UDP-3-O-(beta-hydroxymyristoyl)-N-acetylglucosamine + ACP in the cytosol. (R)-3-Hydroxytetradecanoly-[acyl-carrier-protein]:UDP-N-acetyl-glucosamine 3-O-(3-hydroxytetradecanoyl)transferase (EC 2.3.1.129), encoded by RF_RS00030. KEGG R04567.
- H2O + UDP-3-O-(beta-hydroxymyristoyl)-N-acetylglucosamine ⇌ Acetate + UDP-3-O-(beta-hydroxymyristoyl)-D-glucosamine in the cytosol. UDP-3-O-[(3R)-3-hydroxymyristoyl]-N-acetylglucosamine amidohydrolase (EC 3.5.1.108), encoded by RF_RS05495. KEGG R04587.
- UDP-3-O-(beta-hydroxymyristoyl)-D-glucosamine + HMA → UDP-2,3-bis(3-hydroxytetradecanoyl)glucosamine + ACP in the cytosol. (3R)-3-hydroxymyristoyl-[acyl-carrier protein]:UDP-3-O-[(3R)-3-hydroxymyristoyl]-alpha-D-glucosamine N-acetyltransferase (EC 2.3.1.191), encoded by RF_RS00040. KEGG R04550.
- UDP-2,3-bis(3-hydroxytetradecanoyl)glucosamine + Lipid X ⇌ UDP + Lipid A disaccharide in the cytosol. UDP-2,3-bis(3-hydroxytetradecanoyl)glucosamine:2,3-bis-(3-hydroxytetradecanoyl)-alpha-D-glucosaminyl-1-phosphate 2,3-bis(3-hydroxytetradecanoyl)-glucosaminyltransferase (EC 2.4.1.182), encoded by RF_RS02780. KEGG R04606.
- ATP + Lipid A disaccharide ⇌ ADP + H+ + Lipid IV(A) in the cytosol. ATP:2,3,2',3'-tetrakis(3-hydroxytetradecanoyl)-D-glucosaminyl-beta-D-1,6-glucosaminyl-alpha-phosphate 4-O'-phosphotransferase (EC 2.7.1.130), encoded by RF_RS01075. KEGG R04657.
- H2O + UDP-2,3-bis(3-hydroxytetradecanoyl)glucosamine → 2 H+ + UMP + Lipid X in the cytosol. UDP-2,3-bis[(3R)-3-hydroxymyristoyl]-alpha-D-glucosamine 2,3-bis[(3R)-3-hydroxymyristoyl]-beta-D-glucosaminyl 1-phosphate phosphohydrolase (EC 3.6.1.54), no gene assigned. KEGG R04549.
- Sedoheptulose7-phosphate → D-Glycero-D-manno-heptose7-phosphate in the cytosol. D-glycero-beta-D-manno-heptose-7-phosphate aldose-ketose-isomerase (EC 5.3.1.28), no gene assigned. KEGG R09768.
- ATP + D-Glycero-D-manno-heptose7-phosphate → ADP + H+ + D-Glycero-D-manno-heptose1-7-bisphosphate in the cytosol. ATP:D-glycero-beta-D-manno-heptose 7-phosphate 1-phosphotransferase (EC 2.7.1.167), no gene assigned. KEGG R05646.
- H2O + D-Glycero-D-manno-heptose1-7-bisphosphate → Phosphate + D-Glycero-D-manno-heptose1-phosphate in the cytosol. D-glycero-beta-D-manno-heptose 1,7-bisphosphate 7-phosphohydrolase (EC 3.1.3.82), no gene assigned. KEGG R05647.
- ATP + D-Glycero-D-manno-heptose1-phosphate → PPi + ADP-D-glycero-D-manno-heptose in the cytosol. ATP:D-glycero-beta-D-manno-heptose 1-phosphate adenylyltransferase (EC 2.7.7.70), no gene assigned. KEGG R05644.
- ADP-D-glycero-D-manno-heptose → ADP-L-glycero-D-manno-heptose in the cytosol. ADP-D-glycero-D-manno-heptose 6-epimerase (EC 5.1.3.20), no gene assigned. KEGG R05176.

Genes: RF_RS01075, RF_RS00620, RF_RS02780, RF_RS00040, RF_RS05495, RF_RS03190, RF_RS01080, RF_RS04745, RF_RS00030